One subsystem of EMBL GEMs Paludibacter propionicigenes WB4, a genome-scale metabolic model of Paludibacter propionicigenes WB4: 3 reactions and 3 genes.
The model file names no subsystems; reactions are grouped by the subsystem or pathway that their identifiers have in BiGG, VMH, KEGG or MetaCyc, so a group may be only a fragment of its pathway.

1. Acyl-CoA dehydrogenase (butanoyl-CoA), EC 1.3.99.2
   Crotonoyl-CoA + H+ + Nicotinamide adenine dinucleotide - reduced -> Butanoyl-CoA + Nicotinamide adenine dinucleotide  (cytosol)
   Genes: WP_013445216.1

2. Acyl-CoA dehydrogenase (hexanoyl-CoA), EC 1.3.1.44
   H+ + Trans-Hex-2-enoyl-CoA + Nicotinamide adenine dinucleotide - reduced -> Hexanoyl-CoA (n-C6:0CoA) + Nicotinamide adenine dinucleotide  (cytosol)
   Genes: WP_013445216.1

3. Fatty acid  CoA ligase  tetradecanoate
   ATP + Coenzyme A + Tetradecanoate (n-C14:0) -> AMP + Diphosphate + Tetradecanoyl-CoA (n-C14:0CoA)  (cytosol)
   Genes: WP_013445658.1 or WP_013445999.1

Subsystem: Fatty Acid Degradation